Nicotinate and nicotinamide metabolism in Staphylococcus hominis
Subsystem of 1290.0 (lanl/friendlyNets), a genome-scale metabolic model of Staphylococcus hominis. It holds 14 reactions and 8 genes.
The model file names no subsystems; reactions are grouped by the subsystem or pathway that their identifiers have in BiGG, VMH, KEGG or MetaCyc, so a group may be only a fragment of its pathway.

reaction | equation | compartment | EC | gene rule | PMID
rxn01669_c0: Nicotinamide-D-ribonucleotide amidohydrolase | Nicotinamide ribonucleotide + H2O <=> NH3 + Nicotinate ribonucleotide | cytosol | 3.5.1.42 | QKW67344.1 | -
rxn02400_c0: Nicotinate D-ribonucleotide phosphohydrolase | Nicotinate ribonucleotide + H2O => Nicotinate D-ribonucleoside + Phosphate | cytosol | 3.1.3.5 | QKW66433.1 | -
rxn01647_c0: Nicotinate D-ribonucleoside:orthophosphate ribosyltransferase | Phosphate + Nicotinate D-ribonucleoside <=> H+ + Niacin + Ribose 1-phosphate | cytosol | 2.4.2.1 | QKW66725.1 | -
rxn08981_c0: nicotinic acid mononucleotide pyrophosphorylase | H2O + ATP + PRPP + Niacin => ADP + Phosphate + PPi + H+ + Nicotinate ribonucleotide | cytosol | 2.4.2.11, 6.3.4.21 | QKW66843.1 | -
rxn02155_c0: ATP:nicotinamide-nucleotide adenylyltransferase | ATP + Nicotinate ribonucleotide <=> Deamido-NAD + PPi | cytosol | 2.7.7.1, 2.7.7.18 | QKW67088.1 | -
rxn00138_c0: deamido-NAD+:ammonia ligase (AMP-forming) | ATP + NH3 + Deamido-NAD => NAD + PPi + AMP + 2 H+ | cytosol | 6.3.1.5, 6.3.5.1 | QKW66844.1 | -
rxn01265_c0: Nicotinate D-ribonucleotide:diphosphate phosphoribosyltransferase | PPi + Nicotinate ribonucleotide <=> PRPP + Niacin | cytosol | 2.4.2.11 | QKW66843.1 | -
rxn02402_c0: Nicotinate-nucleotide:pyrophosphate phosphoribosyltransferase (carboxylating) | H+ + PRPP + Quinolinate => CO2 + PPi + Nicotinate ribonucleotide | cytosol | 2.4.2.19 | - | -
rxn01646_c0: N-Ribosylnicotinamide:orthophosphate ribosyltransferase | N-Ribosylnicotinamide + Phosphate <=> H+ + Nicotinamide + Ribose 1-phosphate | cytosol | 2.4.2.1 | QKW66725.1 | -
rxn00938_c0: Nicotinamide amidohydrolase | Nicotinamide + H2O => Niacin + NH3 | cytosol | 3.5.1.19, 3.5.1.4 | QKW66839.1 | -
rxn00105_c0: ATP:nicotinamide-nucleotide adenylyltransferase | ATP + Nicotinamide ribonucleotide => NAD + PPi | cytosol | 2.7.7.1, 2.7.7.18 | QKW67088.1 | -
rxn00077_c0: ATP:NAD+ 2'-phosphotransferase | ATP + NAD => NADP + ADP + H+ | cytosol | 2.7.1.23 | QKW67636.1 | -
rxn05117_c0: L-aspartate:NADP+ oxidoreductase (deaminating) | NADP + L-Aspartate => NADPH + 2 H+ + Iminoaspartate | cytosol | 1.4.1.21 | - | -
rxn02988_c0: glycerone phosphate:iminosuccinate alkyltransferase (cyclizing) | Iminoaspartate + Glycerone-phosphate => 2 H2O + Phosphate + Quinolinate | cytosol | 2.5.1.72 | - | -

Genes: QKW66433.1, QKW67344.1, QKW66839.1, QKW67088.1, QKW66725.1, QKW66843.1, QKW67636.1, QKW66844.1